bin_018 (David-Lee86/min-com-choc): inulin degradation
Organism: an organism or community that the file does not name
3 reactions and 1 gene.

1. beta-fructofuranosidase (RXN-22587)
   inulobiose + H2O → 2 D-fructofuranose  (cytosol)
   Genes: bin_018_contig200_2320_2727_-

2. (2->1)-beta-D-fructan lyase (alpha-D-fructofuranose-beta-D-fructofuranose-1,2':2,3'-dianhydride-forming) (4.2.2.18-RXN)
   an inulin → an inulin + difructose anhydride III  (cytosol)

3. RXN-22585
   difructose anhydride III + H2O → inulobiose  (cytosol)